# Fatty acid metabolism - Enhydra lutris kenyoni (northern sea otter) (part 2 of 2)
KEGG pathway elk01212
Organism: Enhydra lutris kenyoni (northern sea otter) (Eukaryotes > Animals > Mammals > Carnivora)
Derived from the reference map by orthology, which does not show that the pathway is active here.

beta-Oxidation (module M00087, complete in this genome)
24. 3-Oxohexanoyl-CoA <=> Butanoyl-CoA + Acetyl-CoA. Acetyl-CoA + Butanoyl-CoA <=> CoA + 3-Oxohexanoyl-CoA (R01177, EC 2.3.1.16, 2.3.1.9). Catalysed by acetyl-CoA C-acetyltransferase: 111153681, 111158670; acetyl-CoA acyltransferase 2: 111142457; acetyl-CoA acyltransferase: 111154153; acetyl-CoA acyltransferase 1: 111159048.
25. Butanoyl-CoA <=> Crotonoyl-CoA. Butanoyl-CoA + FAD <=> FADH2 + Crotonoyl-CoA (R01175, EC 1.3.3.6, 1.3.8.1, 1.3.8.7). Catalysed by acyl-CoA oxidase: 111149037, 111160339; butyryl-CoA dehydrogenase: 111156416; acyl-CoA dehydrogenase: 111143093; short-chain 2-methylacyl-CoA dehydrogenase: 111145042.
26. Crotonoyl-CoA <=> (S)-3-Hydroxybutanoyl-CoA. (S)-3-Hydroxybutanoyl-CoA <=> Crotonoyl-CoA + H2O (R03026, EC 4.2.1.17). Catalysed by enoyl-CoA hydratase: 111145284, 111145366; enoyl-CoA hydratase / 3-hydroxyacyl-CoA dehydrogenase / 3,2-trans-enoyl-CoA isomerase: 111150208; enoyl-CoA hydratase / long-chain 3-hydroxyacyl-CoA dehydrogenase: 111154088.
27. (S)-3-Hydroxybutanoyl-CoA <=> Acetoacetyl-CoA. (S)-3-Hydroxybutanoyl-CoA + NAD+ <=> Acetoacetyl-CoA + NADH + H+ (R01975, EC 1.1.1.35). Catalysed by 3-hydroxyacyl-CoA dehydrogenase: 111154677; enoyl-CoA hydratase / 3-hydroxyacyl-CoA dehydrogenase / 3,2-trans-enoyl-CoA isomerase: 111150208.
28. Acetoacetyl-CoA <=> Acetyl-CoA. 2 Acetyl-CoA <=> CoA + Acetoacetyl-CoA (R00238, EC 2.3.1.16, 2.3.1.9). Catalysed by acetyl-CoA C-acetyltransferase: 111153681, 111158670; acetyl-CoA acyltransferase 2: 111142457; acetyl-CoA acyltransferase: 111154153; acetyl-CoA acyltransferase 1: 111159048.

Fatty acid elongation in mitochondria (module M00085, complete in this genome)
1. Acyl-CoA + Acetyl-CoA => 3-Oxoacyl-CoA. Acyl-CoA + Acetyl-CoA <=> CoA + 3-Oxoacyl-CoA (R00391, EC 2.3.1.16). Catalysed by acetyl-CoA acyltransferase 2: 111142457; acetyl-CoA acyltransferase: 111154153.
2. 3-Oxoacyl-CoA => (3S)-3-Hydroxyacyl-CoA. (3S)-3-Hydroxyacyl-CoA + NAD+ <=> 3-Oxoacyl-CoA + NADH + H+ (R01778, EC 1.1.1.211, 1.1.1.35). Catalysed by 3-hydroxyacyl-CoA dehydrogenase: 111154677; enoyl-CoA hydratase / long-chain 3-hydroxyacyl-CoA dehydrogenase: 111154088.
3. (3S)-3-Hydroxyacyl-CoA => trans-2,3-Dehydroacyl-CoA. (3S)-3-Hydroxyacyl-CoA <=> trans-2,3-Dehydroacyl-CoA + H2O (R02685, EC 4.2.1.17). Catalysed by enoyl-CoA hydratase: 111145284, 111145366; enoyl-CoA hydratase / long-chain 3-hydroxyacyl-CoA dehydrogenase: 111154088.
4. trans-2,3-Dehydroacyl-CoA => Acyl-CoA. Acyl-CoA + NADP+ <=> trans-2,3-Dehydroacyl-CoA + NADPH + H+ (R07162, EC 1.3.1.38). Catalysed by mitochondrial enoyl-[acyl-carrier protein] reductase / trans-2-enoyl-CoA reductase: 111143426.
5. From the substrate of step 1: Butanoyl-CoA + Acetyl-CoA <=> 3-Oxohexanoyl-CoA. Reaction R01177 (111153681, 111158670, 111142457, 111154153, 111159048), as in step 24 of module M00087.
6. 3-Oxohexanoyl-CoA <=> (S)-Hydroxyhexanoyl-CoA. Reaction R04748 (111154677, 111150208, 111154088), as in step 23 of module M00087.
7. (S)-Hydroxyhexanoyl-CoA <=> trans-Hex-2-enoyl-CoA. Reaction R04749 (111145284, 111145366, 111150208, 111154088), as in step 22 of module M00087.
8. trans-Hex-2-enoyl-CoA => Hexanoyl-CoA. trans-Hex-2-enoyl-CoA + NADPH + H+ <=> Hexanoyl-CoA + NADP+ (R06985, EC 1.3.1.38). Catalysed by mitochondrial enoyl-[acyl-carrier protein] reductase / trans-2-enoyl-CoA reductase: 111143426.
9. Hexanoyl-CoA + Acetyl-CoA <=> 3-Oxooctanoyl-CoA. Reaction R04747 (111142457, 111154153, 111159048), as in step 20 of module M00087.
10. 3-Oxooctanoyl-CoA <=> (S)-3-Hydroxyoctanoyl-CoA. Reaction R04745 (111154677, 111150208, 111154088), as in step 19 of module M00087.
11. (S)-3-Hydroxyoctanoyl-CoA <=> trans-Oct-2-enoyl-CoA. Reaction R04746 (111145284, 111145366, 111150208, 111154088), as in step 18 of module M00087.
12. trans-Oct-2-enoyl-CoA => Octanoyl-CoA. Octanoyl-CoA + NADP+ <=> trans-Oct-2-enoyl-CoA + NADPH + H+ (R03776, EC 1.3.1.38). Catalysed by mitochondrial enoyl-[acyl-carrier protein] reductase / trans-2-enoyl-CoA reductase: 111143426.
13. Octanoyl-CoA + Acetyl-CoA <=> 3-Oxodecanoyl-CoA. Reaction R03778 (111142457, 111154153, 111159048), as in step 16 of module M00087.
14. 3-Oxodecanoyl-CoA <=> (S)-Hydroxydecanoyl-CoA. Reaction R04743 (111154677, 111150208, 111154088), as in step 15 of module M00087.
15. (S)-Hydroxydecanoyl-CoA <=> trans-Dec-2-enoyl-CoA. Reaction R04744 (111145284, 111145366, 111150208, 111154088), as in step 14 of module M00087.
16. trans-Dec-2-enoyl-CoA => Decanoyl-CoA. Decanoyl-CoA + NADP+ <=> trans-Dec-2-enoyl-CoA + NADPH + H+ (R04753, EC 1.3.1.38). Catalysed by mitochondrial enoyl-[acyl-carrier protein] reductase / trans-2-enoyl-CoA reductase: 111143426.
17. Decanoyl-CoA + Acetyl-CoA <=> 3-Oxododecanoyl-CoA. Reaction R04742 (111142457, 111154153, 111159048), as in step 12 of module M00087.
18. 3-Oxododecanoyl-CoA <=> (S)-3-Hydroxydodecanoyl-CoA. Reaction R04741 (111154677, 111150208, 111154088), as in step 11 of module M00087.
19. (S)-3-Hydroxydodecanoyl-CoA <=> 2-trans-Dodecenoyl-CoA. Reaction R04170 (111145284, 111145366, 111150208, 111154088), as in step 10 of module M00087.
20. 2-trans-Dodecenoyl-CoA => Lauroyl-CoA. Lauroyl-CoA + NADP+ <=> 2-trans-Dodecenoyl-CoA + NADPH + H+ (R03856, EC 1.3.1.38). Catalysed by mitochondrial enoyl-[acyl-carrier protein] reductase / trans-2-enoyl-CoA reductase: 111143426.
21. Lauroyl-CoA + Acetyl-CoA <=> 3-Oxotetradecanoyl-CoA. Reaction R03858 (111142457, 111154153, 111159048), as in step 8 of module M00087.
22. 3-Oxotetradecanoyl-CoA <=> (S)-3-Hydroxytetradecanoyl-CoA. Reaction R04739 (111154677, 111150208, 111154088), as in step 7 of module M00087.
23. (S)-3-Hydroxytetradecanoyl-CoA <=> trans-Tetradec-2-enoyl-CoA. Reaction R04740 (111145284, 111145366, 111150208, 111154088), as in step 6 of module M00087.
24. trans-Tetradec-2-enoyl-CoA => Tetradecanoyl-CoA. Tetradecanoyl-CoA + NADP+ <=> trans-Tetradec-2-enoyl-CoA + NADPH + H+ (R03989, EC 1.3.1.38). Catalysed by mitochondrial enoyl-[acyl-carrier protein] reductase / trans-2-enoyl-CoA reductase: 111143426.
25. Tetradecanoyl-CoA + Acetyl-CoA <=> 3-Oxopalmitoyl-CoA. Reaction R03991 (111142457, 111154153, 111159048), as in step 4 of module M00087.
26. 3-Oxopalmitoyl-CoA <=> (S)-3-Hydroxyhexadecanoyl-CoA. Reaction R04737 (111154677, 111150208, 111154088), as in step 3 of module M00087.
27. (S)-3-Hydroxyhexadecanoyl-CoA <=> trans-Hexadec-2-enoyl-CoA. Reaction R04738 (111145284, 111145366, 111150208, 111154088), as in step 2 of module M00087.
28. trans-Hexadec-2-enoyl-CoA => Palmitoyl-CoA. Palmitoyl-CoA + NADP+ <=> trans-Hexadec-2-enoyl-CoA + NADPH + H+ (R01278, EC 1.3.1.38). Catalysed by mitochondrial enoyl-[acyl-carrier protein] reductase / trans-2-enoyl-CoA reductase: 111143426.

beta-Oxidation, peroxisome, VLCFA (module M00861, complete in this genome)
1. (6Z,9Z,12Z,15Z,18Z,21Z)-Tetracosahexaenoyl-CoA => (2E,6Z,9Z,12Z,15Z,18Z,21Z)-Tetracosaheptaenoyl-CoA. (6Z,9Z,12Z,15Z,18Z,21Z)-Tetracosahexaenoyl-CoA + Oxygen <=> (2E,6Z,9Z,12Z,15Z,18Z,21Z)-Tetracosaheptaenoyl-CoA + Hydrogen peroxide (R07934, EC 1.3.3.6). Catalysed by acyl-CoA oxidase: 111149037, 111160339.
2. (2E,6Z,9Z,12Z,15Z,18Z,21Z)-Tetracosaheptaenoyl-CoA => (3R,6Z,9Z,12Z,15Z,18Z,21Z)-3-Hydroxytetracosahexaenoyl-CoA. (3R,6Z,9Z,12Z,15Z,18Z,21Z)-3-Hydroxytetracosahexaenoyl-CoA <=> (2E,6Z,9Z,12Z,15Z,18Z,21Z)-Tetracosaheptaenoyl-CoA + H2O (R07935, EC 4.2.1.119). Catalysed by (3R)-3-hydroxyacyl-CoA dehydrogenase / 3a,7a,12a-trihydroxy-5b-cholest-24-enoyl-CoA hydratase / enoyl-CoA hydratase 2: 111158891.
3. (3R,6Z,9Z,12Z,15Z,18Z,21Z)-3-Hydroxytetracosahexaenoyl-CoA => (6Z,9Z,12Z,15Z,18Z,21Z)-3-Oxotetracosahexaenoyl-CoA. (3R,6Z,9Z,12Z,15Z,18Z,21Z)-3-Hydroxytetracosahexaenoyl-CoA + NAD+ <=> (6Z,9Z,12Z,15Z,18Z,21Z)-3-Oxotetracosahexaenoyl-CoA + NADH + H+ (R07936, EC 1.1.1.-). Catalysed by (3R)-3-hydroxyacyl-CoA dehydrogenase / 3a,7a,12a-trihydroxy-5b-cholest-24-enoyl-CoA hydratase / enoyl-CoA hydratase 2: 111158891.
4. (6Z,9Z,12Z,15Z,18Z,21Z)-3-Oxotetracosahexaenoyl-CoA => (4Z,7Z,10Z,13Z,16Z,19Z)-Docosahexaenoyl-CoA. (4Z,7Z,10Z,13Z,16Z,19Z)-Docosahexaenoyl-CoA + Acetyl-CoA <=> CoA + (6Z,9Z,12Z,15Z,18Z,21Z)-3-Oxotetracosahexaenoyl-CoA (R07937, EC 2.3.1.16, 2.3.1.176). Catalysed by acetyl-CoA acyltransferase 1: 111159048; sterol carrier protein 2: SCP2 (111143445).
5. New starting compound: (6Z,9Z,12Z,15Z,18Z)-Tetracosapentaenoyl-CoA => (2E,6Z,9Z,12Z,15Z,18Z)-Tetracosahexaenoyl-CoA. (6Z,9Z,12Z,15Z,18Z)-Tetracosapentaenoyl-CoA + Oxygen <=> (2E,6Z,9Z,12Z,15Z,18Z)-Tetracosahexaenoyl-CoA + Hydrogen peroxide (R07950, EC 1.3.3.6). Catalysed by acyl-CoA oxidase: 111149037, 111160339.
6. (2E,6Z,9Z,12Z,15Z,18Z)-Tetracosahexaenoyl-CoA => (3R,6Z,9Z,12Z,15Z,18Z)-3-Hydroxytetracosapentaenoyl-CoA. (3R,6Z,9Z,12Z,15Z,18Z)-3-Hydroxytetracosapentaenoyl-CoA <=> (2E,6Z,9Z,12Z,15Z,18Z)-Tetracosahexaenoyl-CoA + H2O (R07951, EC 4.2.1.119). Catalysed by (3R)-3-hydroxyacyl-CoA dehydrogenase / 3a,7a,12a-trihydroxy-5b-cholest-24-enoyl-CoA hydratase / enoyl-CoA hydratase 2: 111158891.
7. (3R,6Z,9Z,12Z,15Z,18Z)-3-Hydroxytetracosapentaenoyl-CoA => (6Z,9Z,12Z,15Z,18Z)-3-Oxotetracosapentaenoyl-CoA. (3R,6Z,9Z,12Z,15Z,18Z)-3-Hydroxytetracosapentaenoyl-CoA + NAD+ <=> (6Z,9Z,12Z,15Z,18Z)-3-Oxotetracosapentaenoyl-CoA + NADH + H+ (R07952, EC 1.1.1.-). Catalysed by (3R)-3-hydroxyacyl-CoA dehydrogenase / 3a,7a,12a-trihydroxy-5b-cholest-24-enoyl-CoA hydratase / enoyl-CoA hydratase 2: 111158891.
8. (6Z,9Z,12Z,15Z,18Z)-3-Oxotetracosapentaenoyl-CoA => (4Z,7Z,10Z,13Z,16Z)-Docosapentaenoyl-CoA. (4Z,7Z,10Z,13Z,16Z)-Docosapentaenoyl-CoA + Acetyl-CoA <=> CoA + (6Z,9Z,12Z,15Z,18Z)-3-Oxotetracosapentaenoyl-CoA (R07953, EC 2.3.1.16, 2.3.1.176). Catalysed by acetyl-CoA acyltransferase 1: 111159048; sterol carrier protein 2: SCP2.

Fatty acid biosynthesis, initiation (module M00082, complete in this genome)
1. Acetyl-CoA => Malonyl-CoA. ATP + Acetyl-CoA + HCO3- <=> ADP + Orthophosphate + Malonyl-CoA (R00742, EC 6.4.1.2). Catalysed by acetyl-CoA carboxylase / biotin carboxylase 1: 111151230.
2. Malonyl-CoA => Malonyl-[acyl-carrier protein]. Malonyl-CoA + Acyl-carrier protein <=> CoA + Malonyl-[acyl-carrier protein] (R01626, EC 2.3.1.39, 2.3.1.85). Catalysed by [acyl-carrier-protein] S-malonyltransferase: 111157679; fatty acid synthase, animal type: 111160286.
3. From the substrate of step 1: Acetyl-CoA => Acetyl-[acyl-carrier protein]. Acetyl-CoA + Acyl-carrier protein <=> CoA + Acetyl-[acyl-carrier protein] (R01624, EC 2.3.1.85). Catalysed by fatty acid synthase, animal type: 111160286.
4. Acetyl-[acyl-carrier protein] + Malonyl-[acyl-carrier protein] => Acetoacetyl-[acp]. Reaction R04355 (111160286, 111155083), as in step 1 of module M00083.

Further reactions
- Hexadecanoic acid => Palmitoyl-CoA. ATP + Hexadecanoic acid + CoA <=> AMP + Palmitoyl-CoA + Diphosphate (R01280, EC 6.2.1.3). Catalysed by long-chain-fatty-acid---CoA ligase: 111139278, 111140896, 111144564, 111144784, 111154666, 111160975; long-chain-fatty-acid---CoA ligase: 111152560, 111161661, 111161844.
- Hexadecanoyl-[acp] => Hexadecanoic acid. Hexadecanoyl-[acp] + H2O <=> Acyl-carrier protein + Hexadecanoic acid (R01706, EC 2.3.1.85). Catalysed by fatty acid synthase, animal type: 111160286.
- Hexadecanoyl-[acp] => 3-Oxostearoyl-[acp]. Hexadecanoyl-[acp] + Malonyl-[acyl-carrier protein] <=> 3-Oxostearoyl-[acp] + Acyl-carrier protein + CO2 (R07762, EC 2.3.1.179, 2.3.1.199). Catalysed by 3-oxoacyl-[acyl-carrier-protein] synthase II: 111155083; elongation of very long chain fatty acids protein 6: ELOVL6 (111155573).
- Palmitoyl-CoA => Hexadecanoic acid. Palmitoyl-CoA + H2O <=> CoA + Hexadecanoic acid (R01274, EC 3.1.2.22). Catalysed by palmitoyl-protein thioesterase: 111143013.
- Palmitoyl-CoA => 3-Oxostearoyl-CoA. Malonyl-CoA + Palmitoyl-CoA <=> 3-Oxostearoyl-CoA + CoA + CO2 (R07758, EC 2.3.1.199). Catalysed by elongation of very long chain fatty acids protein 6: ELOVL6.
- 3-Oxostearoyl-CoA => 3-Hydroxyoctadecanoyl-CoA. 3-Oxostearoyl-CoA + NADPH + H+ <=> 3-Hydroxyoctadecanoyl-CoA + NADP+ (R07759, EC 1.1.1.330). Catalysed by 17beta-estradiol 17-dehydrogenase / very-long-chain 3-oxoacyl-CoA reductase: 111149694.
- 3-Hydroxyoctadecanoyl-CoA => (2E)-Octadecenoyl-CoA. 3-Hydroxyoctadecanoyl-CoA <=> (2E)-Octadecenoyl-CoA + H2O (R07760, EC 4.2.1.134). Catalysed by very-long-chain (3R)-3-hydroxyacyl-CoA dehydratase: 111153279, 111155146, 111155584, 111156576.
- (2E)-Octadecenoyl-CoA => Stearoyl-CoA. (2E)-Octadecenoyl-CoA + NADPH + H+ <=> Stearoyl-CoA + NADP+ (R07761, EC 1.3.1.93). Catalysed by very-long-chain enoyl-CoA reductase: 111162454.
- Links Stearoyl-CoA and Oleoyl-CoA. Stearoyl-CoA + 2 Ferrocytochrome b5 + Oxygen + 2 H+ <=> Oleoyl-CoA + 2 Ferricytochrome b5 + 2 H2O (R02222, EC 1.14.19.1). Catalysed by stearoyl-CoA desaturase (Delta-9 desaturase): SCD (111144859), 111149176.
- Linoleoyl-CoA => gamma-Linolenoyl-CoA. Linoleoyl-CoA + 2 Ferrocytochrome b5 + Oxygen + 2 H+ <=> gamma-Linolenoyl-CoA + 2 Ferricytochrome b5 + 2 H2O (R03814, EC 1.14.19.3). Catalysed by acyl-CoA 6-desaturase (Delta-6 desaturase): 111149586.
- (9Z,12Z,15Z)-Octadecatrienoyl-CoA => (6Z,9Z,12Z,15Z)-Octadecatetraenoyl-CoA. (9Z,12Z,15Z)-Octadecatrienoyl-CoA + 2 Ferrocytochrome b5 + Oxygen + 2 H+ <=> (6Z,9Z,12Z,15Z)-Octadecatetraenoyl-CoA + 2 Ferricytochrome b5 + 2 H2O (R07933, EC 1.14.19.3). Catalysed by acyl-CoA 6-desaturase (Delta-6 desaturase): 111149586.
- Oleoyl-CoA => (6Z,9Z)-Octadecadienoyl-CoA. Oleoyl-CoA + 2 Ferrocytochrome b5 + Oxygen + 2 H+ <=> (6Z,9Z)-Octadecadienoyl-CoA + 2 Ferricytochrome b5 + 2 H2O (R12167, EC 1.14.19.3). Catalysed by acyl-CoA 6-desaturase (Delta-6 desaturase): 111149586.
- L-Palmitoylcarnitine => Palmitoyl-CoA. Palmitoyl-CoA + L-Carnitine <=> CoA + L-Palmitoylcarnitine (R01923, EC 2.3.1.21). Catalysed by carnitine O-palmitoyltransferase 1, liver isoform: 111149387; carnitine O-palmitoyltransferase 2: 111142846; carnitine O-palmitoyltransferase 1, muscle isoform: 111157490; carnitine O-palmitoyltransferase 1, brain isoform: CPT1C (111160739).
- (9Z,12Z,15Z,18Z,21Z)-Tetracosapentaenoyl-CoA => (6Z,9Z,12Z,15Z,18Z,21Z)-Tetracosahexaenoyl-CoA. (9Z,12Z,15Z,18Z,21Z)-Tetracosapentaenoyl-CoA + 2 Ferrocytochrome b5 + Oxygen + 2 H+ <=> (6Z,9Z,12Z,15Z,18Z,21Z)-Tetracosahexaenoyl-CoA + 2 Ferricytochrome b5 + 2 H2O (R11110, EC 1.14.19.3). Catalysed by acyl-CoA 6-desaturase (Delta-6 desaturase): 111149586.
- (9Z,12Z,15Z,18Z)-Tetracosatetraenoyl-CoA => (6Z,9Z,12Z,15Z,18Z)-Tetracosapentaenoyl-CoA. (9Z,12Z,15Z,18Z)-Tetracosatetraenoyl-CoA + 2 Ferrocytochrome b5 + Oxygen + 2 H+ <=> (6Z,9Z,12Z,15Z,18Z)-Tetracosapentaenoyl-CoA + 2 Ferricytochrome b5 + 2 H2O (R11111, EC 1.14.19.3). Catalysed by acyl-CoA 6-desaturase (Delta-6 desaturase): 111149586.
- Icosenoyl-CoA => (8Z,11Z)-Icosadienoyl-CoA. Icosenoyl-CoA + 2 Ferrocytochrome b5 + Oxygen + 2 H+ <=> (8Z,11Z)-Icosadienoyl-CoA + 2 Ferricytochrome b5 + 2 H2O (R12168, EC 1.14.19.3). Catalysed by acyl-CoA 6-desaturase (Delta-6 desaturase): 111149586.
- (8Z,11Z)-Icosadienoyl-CoA => (5Z,8Z,11Z)-Icosatrienoyl-CoA. (8Z,11Z)-Icosadienoyl-CoA + 2 Ferrocytochrome b5 + Oxygen + 2 H+ <=> (5Z,8Z,11Z)-Icosatrienoyl-CoA + 2 Ferricytochrome b5 + 2 H2O (R12169, EC 1.14.19.44). Catalysed by acyl-CoA (8-3)-desaturase (Delta-5 desaturase): 111149587.
- (11Z,14Z,17Z)-Icosatrienoyl-CoA => (8Z,11Z,14Z,17Z)-Icosatetraenoyl-CoA. (11Z,14Z,17Z)-Icosatrienoyl-CoA + 2 Ferrocytochrome b5 + Oxygen + 2 H+ <=> (8Z,11Z,14Z,17Z)-Icosatetraenoyl-CoA + 2 Ferricytochrome b5 + 2 H2O (R12170, EC 1.14.19.3). Catalysed by acyl-CoA 6-desaturase (Delta-6 desaturase): 111149586.
- (8Z,11Z,14Z,17Z)-Icosatetraenoyl-CoA => (5Z,8Z,11Z,14Z,17Z)-Icosapentaenoyl-CoA. (8Z,11Z,14Z,17Z)-Icosatetraenoyl-CoA + 2 Ferrocytochrome b5 + Oxygen + 2 H+ <=> (5Z,8Z,11Z,14Z,17Z)-Icosapentaenoyl-CoA + 2 Ferricytochrome b5 + 2 H2O (R11060, EC 1.14.19.44). Catalysed by acyl-CoA (8-3)-desaturase (Delta-5 desaturase): 111149587.
- (11Z,14Z)-Icosadienoyl-CoA => 8,11,14-Eicosatrienoyl-CoA. (11Z,14Z)-Icosadienoyl-CoA + 2 Ferrocytochrome b5 + Oxygen + 2 H+ <=> 8,11,14-Eicosatrienoyl-CoA + 2 Ferricytochrome b5 + 2 H2O (R12171, EC 1.14.19.3). Catalysed by acyl-CoA 6-desaturase (Delta-6 desaturase): 111149586.
- 8,11,14-Eicosatrienoyl-CoA => Arachidonyl-CoA. 8,11,14-Eicosatrienoyl-CoA + 2 Ferrocytochrome b5 + Oxygen + 2 H+ <=> Arachidonyl-CoA + 2 Ferricytochrome b5 + 2 H2O (R11059, EC 1.14.19.44). Catalysed by acyl-CoA (8-3)-desaturase (Delta-5 desaturase): 111149587.
- Malonate => Malonyl-CoA. ATP + Malonate + CoA <=> AMP + Diphosphate + Malonyl-CoA (R12300, EC 6.2.1.76, 6.2.1.-). Catalysed by malonyl-CoA/methylmalonyl-CoA synthetase: 111152858.

Other genes on the map
- ELOVL2 (111156730): elongation of very long chain fatty acids protein 2 [K10205; EC 2.3.1.199]
- ELOVL5 (111152367): elongation of very long chain fatty acids protein 5 [K10244; EC 2.3.1.199]
- ELOVL1 (111143031): elongation of very long chain fatty acids protein 1 isoform X1 [K10247; EC 2.3.1.199]
- ELOVL3 (111145439): elongation of very long chain fatty acids protein 3 [K10248; EC 2.3.1.199]
- ELOVL4 (111147687): elongation of very long chain fatty acids protein 4 [K10249; EC 2.3.1.199]
- ELOVL7 (111156963): elongation of very long chain fatty acids protein 7 [K10250; EC 2.3.1.199]
- HSD17B8 (111152286): estradiol 17-beta-dehydrogenase 8 [K13370; EC 1.1.1.62, 1.1.1.239]

Modules complete in this genome
- beta-Oxidation, acyl-CoA synthesis (M00086)
- Fatty acid elongation in endoplasmic reticulum (M00415)
- Fatty acid biosynthesis, initiation (M00082)
- Fatty acid biosynthesis, elongation (M00083)
- Fatty acid elongation in mitochondria (M00085)
- beta-Oxidation (M00087)
- beta-Oxidation, peroxisome, VLCFA (M00861)
- Fatty acid biosynthesis in mitochondria, animals (M00873)
